. (ModelSEED/MicrobiomeNotebooks): Thiamine metabolism
Organism: Faecalibacterium prausnitzii
8 reactions and 6 genes.
The model file names no subsystems; reactions are grouped by the subsystem or pathway that their identifiers have in BiGG, VMH, KEGG or MetaCyc, so a group may be only a fragment of its pathway.

1. ATP:4-amino-5-hydroxymethyl-2-methylpyrimidine 5-phosphotransferase, EC 2.7.1.49
   ATP + Toxopyrimidine → ADP + H+ + 4-Amino-5-phosphomethyl-2-methylpyrimidine  (cytosol)
   Genes: FNMBCG_09945

2. ATP:4-amino-2-methyl-5-phosphomethylpyrimidine phosphotransferase, EC 2.7.4.7
   ATP + H+ + 4-Amino-5-phosphomethyl-2-methylpyrimidine → ADP + 4-Amino-2-methyl-5-diphosphomethylpyrimidine  (cytosol)
   Genes: FNMBCG_09945

3. 2-methyl-4-amino-5-hydroxymethylpyrimidine-diphosphate:4-methyl-5-(2-phosphoethyl)-thiazole 2-methyl-4-aminopyridine-5-methenyltransferase, EC 2.5.1.3
   4-Methyl-5--2-phosphoethyl-thiazole + 4-Amino-2-methyl-5-diphosphomethylpyrimidine → PPi + Thiamine phosphate  (cytosol)
   Genes: FNMBCG_01470

4. thiamine-phosphate diphosphorylase, EC 2.5.1.3
   2 H+ + 4-Amino-2-methyl-5-diphosphomethylpyrimidine + 2-(2-Carboxy-4-methylthiazol-5-yl)ethyl phosphate → CO2 + PPi + Thiamine phosphate  (cytosol)
   Genes: FNMBCG_01470

5. ATP:thiamine diphosphotransferase, EC 2.7.6.2
   ATP + Thiamin → AMP + TPP + H+  (cytosol)
   Genes: FNMBCG_06890 or FNMBCG_06890

6. 1-Deoxy-D-xylulose-5-phosphate pyruvate-lyase (carboxylating), EC 2.2.1.7
   Pyruvate + H+ + Glyceraldehyde3-phosphate → CO2 + 1-deoxy-D-xylulose5-phosphate  (cytosol)
   Genes: FNMBCG_07440

7. ATP:4-methyl-5-(2-hydroxyethyl)-thiazole 2-phosphotransferase, EC 2.7.1.50
   ATP + 4-Methyl-5--2-hydroxyethyl-thiazole → ADP + H+ + 4-Methyl-5--2-phosphoethyl-thiazole  (cytosol)
   Genes: FNMBCG_01465

8. thiC (gene name), EC 4.1.99.17
   S-Adenosyl-L-methionine + AIR → Formate + L-Methionine + H+ + CO + 4-Amino-5-phosphomethyl-2-methylpyrimidine + 5'-Deoxyadenosine  (cytosol)
   Genes: FNMBCG_01475